AGORA2 Staphylococcus aureus subsp aureus 21283: Methionine and cysteine metabolism
Organism: Staphylococcus aureus subsp aureus 21283
19 reactions and 21 genes.

reaction | equation | compartment | EC | gene rule | PMID
Methyltransferase | 5 Methyltetrahydropteroyltri L glutamate + S-Adenosyl-L-homocysteine + proton <=> S-Adenosyl-L-methionine + Tetrahydropteroyltri L glutamate | cytosol | 2.1.1.- | SA21283_RS06355 | -
S-adenosylhomocysteine nucleosidase reversible | S-Adenosyl-L-homocysteine + Water <=> Adenine + S-Ribosyl-L-homocysteine | cytosol | 3.2.2.9 | SA21283_RS16305 and SA21283_RS16305 | -
S-ribosylhomocysteine cleavage enzyme | S-Ribosyl-L-homocysteine => 4,5-dihydroxy-2,3-pentanedione + L-homocysteine | cytosol | 4.4.1.21 | SA21283_RS06600 | -
Cystathionine Beta-Synthase | L-homocysteine + L-serine => L-cystathionine + Water | cytosol | 4.2.1.22 | 904754.3.1747_5.peg or 904754.3.273_8.peg | -
Cystathionine G-Lyase | L-cystathionine + Water => 2-Oxobutanoate + L-cysteine + Ammonium | cytosol | 4.4.1.1 | SA21283_RS04815 | -
O-succinylhomoserine lyase (elimination), reversible | Water + O-Succinyl-L-homoserine <=> 2-Oxobutanoate + proton + Ammonium + Succinate | cytosol | 4.2.99.9 | SA21283_RS06340 | -
O-succinylhomoserine lyase reversible | L-cysteine + O-Succinyl-L-homoserine <=> L-cystathionine + proton + Succinate | cytosol | 4.2.99.9 | SA21283_RS06340 | -
cystathionine b-lyase | L-cystathionine + Water => L-homocysteine + Ammonium + Pyruvate | cytosol | 4.4.1.8 | 904754.3.560_18.peg | -
Methionine Synthase | 5-Methyltetrahydrofolate + L-homocysteine => proton + L-methionine + 5,6,7,8-Tetrahydrofolate | cytosol | 2.1.1.13 | - | -
Methionine Adenosyltransferase | ATP + Water + L-methionine => S-Adenosyl-L-methionine + hydrogenphosphate + Diphosphate | cytosol | 2.5.1.6 | SA21283_RS12405 | -
L-methionine-S-oxide reductase, reversible | L-Methionine Sulfoxide + Reduced thioredoxin <=> Water + L-methionine + Oxidized thioredoxin | cytosol | 1.8.4.13, 1.8.4.14 | SA21283_RS12080 or SA21283_RS08195 | -
cysteine synthase (Thiosulfate) | O-Acetyl-L-serine + Reduced thioredoxin + thiosulfate(2-) <=> Acetate + L-cysteine + proton + Sulfite + Oxidized thioredoxin | cytosol | 2.5.1.47 | SA21283_RS12770 or SA21283_RS10405 | -
Cysteine Desulfhydrase | L-cysteine + Water => Hydrogen sulfide + Ammonium + Pyruvate | cytosol | 4.4.1.1 | SA21283_RS04815 or SA21283_RS06345 | -
cysteine synthase | O-Acetyl-L-serine + Hydrogen sulfide => Acetate + L-cysteine + proton | cytosol | 2.5.1.47 | 904754.3.1747_5.peg or 904754.3.273_8.peg | -
O-Acetyl-L-homoserine succinate-lyase (adding cysteine) | O-Acetyl-L-homoserine + L-cysteine => Acetate + L-cystathionine + proton | cytosol | 2.5.1.48 | 904754.3.559.peg | -
5 methyltetrahydropteroyltriglutamate homocysteine S methyltransferase | 5 Methyltetrahydropteroyltri L glutamate + L-homocysteine => L-methionine + Tetrahydropteroyltri L glutamate | cytosol | 2.1.1.14 | 904754.3.562_18.peg | -
homoserine O-trans-acetylase | Acetyl-CoA + L-homoserine <=> O-Acetyl-L-homoserine + Coenzyme A | cytosol | 2.3.1.31 | 904754.3.52.peg | -
Serine acetyltransferase (EC 2.3.1.30) | Acetyl-CoA + L-serine => O-Acetyl-L-serine + Coenzyme A | cytosol | 2.3.1.30 | 904754.3.1692_3.peg or 904754.3.301_1.peg | -
L-Serine Ammonia-Lyase Ec:4.3.1.17 | L-serine => Ammonium + Pyruvate | cytosol | 4.3.1.17 | SA21283_RS11330 and SA21283_RS11335 | -